A KEGG organism pathway
Organism: Bacillus cereus AH187 (Prokaryotes > Bacteria > Bacilli > Bacillus)
Derived from the reference map by orthology, which does not show that the pathway is active here.
Only part of this genome's gene assignments is listed here. (part 7 of 8)

Further reactions
Thiamin diphosphate <=> Thiamin monophosphate. Thiamin diphosphate + H2O <=> Thiamin monophosphate + Orthophosphate (R00615, EC 3.6.1.-). Catalysed by ribosome biogenesis GTPase / thiamine phosphate phosphatase: BCAH187_A2121, BCAH187_A3909.
Thiamin diphosphate <=> Thiamin triphosphate. Thiamin diphosphate + ADP <=> Thiamin triphosphate + AMP (R11319, EC 2.7.4.3). Catalysed by adenylate kinase: adk.
1-Phosphatidyl-D-myo-inositol <=> Inositol 1-phosphate. 1-Phosphatidyl-D-myo-inositol + H2O <=> Inositol 1-phosphate + 1,2-Diacyl-sn-glycerol (R03332, EC 3.1.4.3, 4.6.1.13). Catalysed by phospholipase C: plC (BCAH187_A0804); 1-phosphatidylinositol phosphodiesterase: BCAH187_A3801.
Inositol 1-phosphate <=> myo-Inositol. Inositol 1-phosphate + H2O <=> myo-Inositol + Orthophosphate (R01185, EC 3.1.3.25). Catalysed by myo-inositol-1(or 4)-monophosphatase: BCAH187_A4077.
Links Menaquinol and Menaquinone. 2 Menaquinol + Oxygen + n H+ <=> 2 Menaquinone + 2 H2O + n H+ (R09492, EC 7.1.1.5). Catalysed by cytochrome aa3-600 menaquinol oxidase subunit II: qoxA (BCAH187_A0830); cytochrome aa3-600 menaquinol oxidase subunit I: qoxB (BCAH187_A0829); cytochrome aa3-600 menaquinol oxidase subunit III: qoxC (BCAH187_A0828); cytochrome aa3-600 menaquinol oxidase subunit IV: qoxD (BCAH187_A0827).
Menaquinone <=> Menaquinol. Menaquinone + H+ + NADH <=> Menaquinol + NAD+ (R02964, EC 1.6.5.2). Catalysed by NAD(P)H dehydrogenase (quinone): BCAH187_A3330, BCAH187_A5100.
2-Polyprenyl-6-methoxy-1,4-benzoquinone <=> 2-Polyprenyl-3-methyl-6-methoxy-1,4-benzoquinone. 2-Polyprenyl-6-methoxy-1,4-benzoquinone + S-Adenosyl-L-methionine <=> 2-Polyprenyl-3-methyl-6-methoxy-1,4-benzoquinone + S-Adenosyl-L-homocysteine (R08774). Catalysed by demethylmenaquinone methyltransferase / 2-methoxy-6-polyprenyl-1,4-benzoquinol methylase: menG.
Links Ubiquinol and Ubiquinone. 2 Ubiquinol + Oxygen + 4 H+ <=> 2 Ubiquinone + 2 H2O + 4 H+ (R11325, EC 7.1.1.7). Catalysed by cytochrome bd ubiquinol oxidase subunit I: cydA1 (BCAH187_A2042), cydA2 (BCAH187_A4934), cydA3 (BCAH187_A5395); cytochrome bd ubiquinol oxidase subunit II: cydB1 (BCAH187_A2043), BCAH187_A4099, cydB2 (BCAH187_A4935), BCAH187_A5396.
L-Homocysteine <=> Hydrogen sulfide. L-Homocysteine + H2O <=> Hydrogen sulfide + Ammonia + 2-Oxobutanoate (R01283, EC 4.4.1.2). Catalysed by cystathionine gamma-lyase / homocysteine desulfhydrase: BCAH187_A4505.
meso-2,6-Diaminoheptanedioate <=> UDP-N-acetylmuramoyl-L-alanyl-gamma-D-glutamyl-meso-2,6-diaminopimelate. ATP + UDP-N-acetylmuramoyl-L-alanyl-D-glutamate + meso-2,6-Diaminoheptanedioate <=> ADP + Orthophosphate + UDP-N-acetylmuramoyl-L-alanyl-gamma-D-glutamyl-meso-2,6-diaminopimelate (R02788, EC 6.3.2.13). Catalysed by UDP-N-acetylmuramoyl-L-alanyl-D-glutamate--2,6-diaminopimelate ligase: BCAH187_A2646, BCAH187_A2647, murE (BCAH187_A3967).
UDP-N-acetylmuramoyl-L-alanyl-gamma-D-glutamyl-meso-2,6-diaminopimelate <=> UDP-N-acetylmuramoyl-L-alanyl-D-glutamyl-6-carboxy-L-lysyl-D-alanyl-D-alanine. ATP + UDP-N-acetylmuramoyl-L-alanyl-gamma-D-glutamyl-meso-2,6-diaminopimelate + D-Alanyl-D-alanine <=> ADP + Orthophosphate + UDP-N-acetylmuramoyl-L-alanyl-D-glutamyl-6-carboxy-L-lysyl-D-alanyl-D-alanine (R04617, EC 6.3.2.10). Catalysed by UDP-N-acetylmuramoyl-tripeptide--D-alanyl-D-alanine ligase: murF_1 (BCAH187_A0280), murF_2 (BCAH187_A2326).
UDP-N-acetylmuramoyl-L-alanyl-D-glutamyl-6-carboxy-L-lysyl-D-alanyl-D-alanine <=> Undecaprenyl-diphospho-N-acetylmuramoyl-L-alanyl-D-glutamyl-meso-2,6-diaminopimeloyl-D-alanyl-D-alanine. UDP-N-acetylmuramoyl-L-alanyl-D-glutamyl-6-carboxy-L-lysyl-D-alanyl-D-alanine + di-trans,poly-cis-Undecaprenyl phosphate <=> UMP + Undecaprenyl-diphospho-N-acetylmuramoyl-L-alanyl-D-glutamyl-meso-2,6-diaminopimeloyl-D-alanyl-D-alanine (R05630, EC 2.7.8.13). Catalysed by phospho-N-acetylmuramoyl-pentapeptide-transferase: mraY (BCAH187_A3966).
Undecaprenyl-diphospho-N-acetylmuramoyl-L-alanyl-D-glutamyl-meso-2,6-diaminopimeloyl-D-alanyl-D-alanine <=> Undecaprenyl-diphospho-N-acetylmuramoyl-(N-acetylglucosamine)-L-alanyl-D-glutamyl-meso-2,6-diaminopimeloyl-D-alanyl-D-alanine. Undecaprenyl-diphospho-N-acetylmuramoyl-L-alanyl-D-glutamyl-meso-2,6-diaminopimeloyl-D-alanyl-D-alanine + UDP-N-acetyl-alpha-D-glucosamine <=> Undecaprenyl-diphospho-N-acetylmuramoyl-(N-acetylglucosamine)-L-alanyl-D-glutamyl-meso-2,6-diaminopimeloyl-D-alanyl-D-alanine + UDP (R05032, EC 2.4.1.227). Catalysed by UDP-N-acetylglucosamine--N-acetylmuramyl-(pentapeptide) pyrophosphoryl-undecaprenol N-acetylglucosamine transferase: murG1 (BCAH187_A3963), murG2 (BCAH187_A4384).
Sucrose <=> D-Glucose + D-Fructose. Sucrose + H2O <=> D-Fructose + D-Glucose (R00801, EC 3.2.1.10, 3.2.1.20, 3.2.1.26). Catalysed by oligo-1,6-glucosidase: malL; alpha-glucosidase: BCAH187_A0470; beta-fructofuranosidase: scrB (BCAH187_A0916).
alpha,alpha'-Trehalose 6-phosphate <=> D-Glucose. H2O + alpha,alpha'-Trehalose 6-phosphate <=> D-Glucose + D-Glucose 6-phosphate (R00837, EC 3.2.1.93). Catalysed by trehalose-6-phosphate hydrolase: treC (BCAH187_A0761).
D-Glucuronolactone <=> D-Glucarate. D-Glucuronolactone + NAD+ + 2 H2O <=> D-Glucarate + NADH + H+ (R02957, EC 1.2.1.3). Catalysed by aldehyde dehydrogenase (NAD+): BCAH187_A1438, BCAH187_A2882, BCAH187_A3572, BCAH187_A3579.
L-Xylulose <=> L-Xylulose 1-phosphate. ATP + L-Xylulose <=> ADP + L-Xylulose 1-phosphate (R01902, EC 2.7.1.5). Catalysed by rhamnulokinase: BCAH187_A3214.
O-Succinyl-L-homoserine <=> 2-Oxobutanoate. O-Succinyl-L-homoserine + H2O <=> 2-Oxobutanoate + Succinate + Ammonia (R00999, EC 2.5.1.48). Catalysed by cystathionine gamma-synthase: metI.
O-Succinyl-L-homoserine <=> L-Homocysteine. O-Succinyl-L-homoserine + Hydrogen sulfide <=> L-Homocysteine + Succinate (R01288, EC 2.5.1.48). Catalysed by cystathionine gamma-synthase: metI.
Indole-3-acetaldehyde <=> Indole-3-acetate. Indole-3-acetaldehyde + NAD+ + H2O <=> Indole-3-acetate + NADH + H+ (R02678, EC 1.2.1.3). Catalysed by aldehyde dehydrogenase (NAD+): BCAH187_A1438, BCAH187_A2882, BCAH187_A3572, BCAH187_A3579.
(Indol-3-yl)acetamide <=> Indole-3-acetate. (Indol-3-yl)acetamide + H2O <=> Indole-3-acetate + Ammonia (R03096, EC 3.5.1.4). Catalysed by amidase: BCAH187_A2026, BCAH187_A2171, BCAH187_A2654.
L-Formylkynurenine <=> Formylanthranilate. L-Formylkynurenine + H2O <=> Formylanthranilate + L-Alanine (R03936, EC 3.7.1.3). Catalysed by kynureninase: kynU.
Formylanthranilate <=> Anthranilate. Formylanthranilate + H2O <=> Formate + Anthranilate (R00988, EC 3.5.1.9). Catalysed by arylformamidase: kynB.
Anthranilate <=> L-Kynurenine. L-Kynurenine + H2O <=> Anthranilate + L-Alanine (R00987, EC 3.7.1.3). Catalysed by kynureninase: kynU.
3-Hydroxyanthranilate <=> Cinnavalininate. 2 3-Hydroxyanthranilate + 4 Oxygen <=> Cinnavalininate + 2 Superoxide + 2 Hydrogen peroxide + 2 H+ (R02670, EC 1.11.1.6). Catalysed by catalase: katB (BCAH187_A1312), BCAH187_A3057, BCAH187_A3182.
Nicotinate D-ribonucleotide <=> Nicotinate. Nicotinate D-ribonucleotide + Diphosphate + ADP + Orthophosphate <=> Nicotinate + 5-Phospho-alpha-D-ribose 1-diphosphate + ATP + H2O + H+ (R01724, EC 6.3.4.21). Catalysed by nicotinate phosphoribosyltransferase: BCAH187_A0724, BCAH187_A4822.
Nicotinate D-ribonucleotide <=> Nicotinate D-ribonucleoside. Nicotinate D-ribonucleotide + H2O <=> Nicotinate D-ribonucleoside + Orthophosphate (R03346, EC 3.1.3.5). Catalysed by 5'-nucleotidase: BCAH187_A4233; 5'-nucleotidase / UDP-sugar diphosphatase: BCAH187_A3181.
Nicotinate D-ribonucleoside <=> Nicotinate. Nicotinate D-ribonucleoside + Orthophosphate <=> Nicotinate + alpha-D-Ribose 1-phosphate + H+ (R02295, EC 2.4.2.1). Catalysed by purine-nucleoside phosphorylase: BCAH187_A4219; purine-nucleoside phosphorylase: deoD.
NAD+ <=> NADP+. ATP + NAD+ <=> ADP + NADP+ (R00104, EC 2.7.1.23). Catalysed by NAD+ kinase: BCAH187_A1359, BCAH187_A4777.
NAD+ <=> Nicotinamide. NAD+ + Histone N6-acetyl-L-lysine + H2O <=> Nicotinamide + Histone-L-lysine + O-Acetyl-ADP-ribose + H+ (R10633, EC 2.3.1.286). Catalysed by NAD-dependent protein deacetylase/lipoamidase: BCAH187_A3114.
NAD+ <=> Nicotinamide. NAD+ + Protein N6-acetyl-L-lysine + H2O <=> Nicotinamide + Protein lysine + O-Acetyl-ADP-ribose + H+ (R10634, EC 2.3.1.286). Catalysed by NAD-dependent protein deacetylase/lipoamidase: BCAH187_A3114.
dGDP <=> dGTP. dGTP + Pyruvate <=> dGDP + Phosphoenolpyruvate (R01858, EC 2.7.1.40). Catalysed by pyruvate kinase: pykA1, pyk.
dGDP <=> dGMP. ATP + dGMP <=> ADP + dGDP (R02090, EC 2.7.4.8). Catalysed by guanylate kinase: BCAH187_A3919.
dCDP <=> dCMP. ATP + dCMP <=> ADP + dCDP (R01665, EC 2.7.4.25). Catalysed by CMP/dCMP kinase: cmk.
4-Methyl-2-oxopentanoate <=> L-Leucine. L-Leucine + H2O + NAD+ <=> 4-Methyl-2-oxopentanoate + Ammonia + NADH + H+ (R01088, EC 1.4.1.9). Catalysed by leucine dehydrogenase: BCAH187_A4295.
Links Enzyme N6-(lipoyl)lysine + 4-Methyl-2-oxopentanoate and [Dihydrolipoyllysine-residue (2-methylpropanoyl)transferase] S-(3-methylbutanoyl)dihydrolipoyllysine. 4-Methyl-2-oxopentanoate + Enzyme N6-(lipoyl)lysine <=> [Dihydrolipoyllysine-residue (2-methylpropanoyl)transferase] S-(3-methylbutanoyl)dihydrolipoyllysine + CO2 (R01702, EC 1.2.4.4). Catalysed by 2-oxoisovalerate dehydrogenase E1 component subunit alpha: bfmbAa; 2-oxoisovalerate dehydrogenase E1 component subunit beta: bfmbAb.
L-Alanine <=> Pyruvate. L-Alanine + NAD+ + H2O <=> Pyruvate + Ammonia + NADH + H+ (R00396, EC 1.4.1.1). Catalysed by alanine dehydrogenase: ald1 (BCAH187_A0720), ald2 (BCAH187_A4752).
L-Alanine <=> D-Alanine (R00401, EC 5.1.1.1). Catalysed by alanine racemase: dal1 (BCAH187_A0286), dal2 (BCAH187_A2178).
2,3-Dihydroxytoluene <=> 2-Hydroxy-6-keto-2,4-heptadienoate. 2,3-Dihydroxytoluene + Oxygen <=> 2-Hydroxy-6-keto-2,4-heptadienoate (R04089, EC 1.13.11.2). Catalysed by catechol 2,3-dioxygenase: BCAH187_A3546, BCAH187_A4491.
Formate <=> CO2. Formate + NAD+ <=> H+ + CO2 + NADH (R00519, EC 1.17.1.9). Catalysed by formate dehydrogenase major subunit: BCAH187_A0716, BCAH187_A3598.
N(omega)-Hydroxyarginine <=> Nitric oxide. 2 N(omega)-Hydroxyarginine + Reduced flavodoxin + 2 Oxygen <=> 2 L-Citrulline + 2 Nitric oxide + Oxidized flavodoxin + 2 H2O (R11713, EC 1.14.14.47). Catalysed by nitric-oxide synthase, bacterial: nos (BCAH187_A5626).
4-Guanidinobutanamide <=> 4-Guanidinobutanoate. 4-Guanidinobutanamide + H2O <=> 4-Guanidinobutanoate + Ammonia (R03180, EC 3.5.1.4). Catalysed by amidase: BCAH187_A2026, BCAH187_A2171, BCAH187_A2654.
L-Arginine <=> D-Arginine (R00567, EC 5.1.1.10). Catalysed by amino-acid racemase: BCAH187_A2335, BCAH187_A4889.
D-Arginine <=> 5-Guanidino-2-oxopentanoate. D-Arginine + 2-Oxo acid <=> 5-Guanidino-2-oxopentanoate + D-Amino acid (R02924, EC 2.6.1.21). Catalysed by D-alanine transaminase: dat1, dat2.
L-Arginine <=> N(omega)-Hydroxyarginine. 2 L-Arginine + 2 Reduced flavodoxin + 2 Oxygen <=> 2 N(omega)-Hydroxyarginine + 2 Oxidized flavodoxin + 2 H2O (R11712, EC 1.14.14.47). Catalysed by nitric-oxide synthase, bacterial: nos.
L-Citrulline <=> L-Arginine. 2 L-Arginine + 3 Reduced flavodoxin + 4 Oxygen <=> 2 L-Citrulline + 2 Nitric oxide + 3 Oxidized flavodoxin + 4 H2O (R11711, EC 1.14.14.47). Catalysed by nitric-oxide synthase, bacterial: nos.
Indole <=> L-Tryptophan. L-Serine + Indole <=> L-Tryptophan + H2O (R00674, EC 4.2.1.20). Catalysed by tryptophan synthase alpha chain: trpA; tryptophan synthase beta chain: trpB.
Pyridoxamine phosphate <=> Pyridoxamine. ATP + Pyridoxamine <=> ADP + Pyridoxamine phosphate (R02493, EC 2.7.1.35). Catalysed by pyridoxine kinase: thiD2.
D-Glucono-1,5-lactone <=> beta-D-Glucose. beta-D-Glucose + NAD+ <=> D-Glucono-1,5-lactone + NADH + H+ (R01520, EC 1.1.1.47). Catalysed by glucose 1-dehydrogenase: gdH (BCAH187_A4852).
D-Glucono-1,5-lactone <=> beta-D-Glucose. beta-D-Glucose + NADP+ <=> D-Glucono-1,5-lactone + NADPH + H+ (R01521, EC 1.1.1.47). Catalysed by glucose 1-dehydrogenase: gdH.
D-Gluconic acid <=> 6-Phospho-D-gluconate. ATP + D-Gluconic acid <=> ADP + 6-Phospho-D-gluconate (R01737, EC 2.7.1.12). Catalysed by gluconokinase: BCAH187_A0206, gntK (BCAH187_A3409).
O-Phospho-L-serine <=> L-Cysteine. O-Phospho-L-serine + Hydrogen sulfide <=> L-Cysteine + Orthophosphate (R07274, EC 2.5.1.47). Catalysed by cysteine synthase: cysK1, cysK2.
Thiamine <=> 5-(2-Hydroxyethyl)-4-methylthiazole + 4-Amino-5-hydroxymethyl-2-methylpyrimidine. Thiamine + H2O <=> 4-Amino-5-hydroxymethyl-2-methylpyrimidine + 5-(2-Hydroxyethyl)-4-methylthiazole + H+ (R02133, EC 3.5.99.2). Catalysed by thiaminase (transcriptional activator TenA): BCAH187_A0879, tenA (BCAH187_A2668).
4-Amino-5-aminomethyl-2-methylpyrimidine <=> 4-Amino-5-hydroxymethyl-2-methylpyrimidine. 4-Amino-5-aminomethyl-2-methylpyrimidine + H2O <=> 4-Amino-5-hydroxymethyl-2-methylpyrimidine + Ammonia (R09993, EC 3.5.99.2). Catalysed by thiaminase (transcriptional activator TenA): BCAH187_A0879, tenA.
Tryptamine <=> Indole-3-acetaldehyde. Tryptamine + H2O + Oxygen <=> Indole-3-acetaldehyde + Ammonia + Hydrogen peroxide (R02173, EC 1.4.3.4). Catalysed by monoamine oxidase: BCAH187_A2029, BCAH187_A2131.
Thymine <=> Thymidine. Thymidine + Orthophosphate <=> Thymine + 2-Deoxy-D-ribose 1-phosphate (R01570, EC 2.4.2.2). Catalysed by pyrimidine-nucleoside phosphorylase: pyn1, pyn2.
Thymidine <=> dTMP. ATP + Thymidine <=> ADP + dTMP (R01567, EC 2.7.1.21). Catalysed by thymidine kinase: tdk (BCAH187_A5508).
dTTP <=> dTMP. dTTP + H2O <=> dTMP + Diphosphate (R11323, EC 3.6.1.-). Catalysed by nucleoside triphosphate pyrophosphatase: maF.
Thymidine <=> dTMP. dTMP + H2O <=> Thymidine + Orthophosphate (R01569, EC 3.1.3.5). Catalysed by 5'-nucleotidase: BCAH187_A4233; 5'-nucleotidase / UDP-sugar diphosphatase: BCAH187_A3181.
7,8-Diaminononanoate <=> 8-Amino-7-(carboxyamino)nonanoate. 7,8-Diaminononanoate + CO2 <=> 8-Amino-7-(carboxyamino)nonanoate (R12933, EC 6.3.3.3). Catalysed by dethiobiotin synthetase: bioD.
3-Hydroxypimeloyl-CoA <=> 3-Oxopimeloyl-CoA. 3-Hydroxypimeloyl-CoA + NAD+ <=> 3-Oxopimeloyl-CoA + NADH + H+ (R05305, EC 1.1.1.35). Catalysed by 3-hydroxyacyl-CoA dehydrogenase: BCAH187_A5156.
3-Oxopimeloyl-CoA <=> Glutaryl-CoA. 3-Oxopimeloyl-CoA + CoA <=> Glutaryl-CoA + Acetyl-CoA (R05586, EC 2.3.1.16). Catalysed by acetyl-CoA acyltransferase: BCAH187_A5155.
Biotin <=> Biotinyl-5'-AMP. ATP + Biotin <=> Diphosphate + Biotinyl-5'-AMP (R01074, EC 6.3.4.15). Catalysed by BirA family transcriptional regulator, biotin operon repressor / biotin---[acetyl-CoA-carboxylase] ligase: birA (BCAH187_A1704).
Biotinyl-5'-AMP <=> Holo-[carboxylase]. Biotinyl-5'-AMP + Apo-[carboxylase] <=> AMP + Holo-[carboxylase] (R05145, EC 6.3.4.15). Catalysed by BirA family transcriptional regulator, biotin operon repressor / biotin---[acetyl-CoA-carboxylase] ligase: birA.
HCO3- <=> CO2. HCO3- + H+ <=> CO2 + H2O (R10092, EC 4.2.1.1). Catalysed by carbonic anhydrase: BCAH187_A4933.
Starch <=> Dextrin. Starch <=> Dextrin + Maltose (R02112, EC 3.2.1.133). Catalysed by cyclomaltodextrinase / maltogenic alpha-amylase / neopullulanase: BCAH187_A4139.
Cyclomaltodextrin <=> Maltodextrin. Cyclomaltodextrin + H2O <=> Maltodextrin (R03122, EC 3.2.1.54). Catalysed by cyclomaltodextrinase / maltogenic alpha-amylase / neopullulanase: BCAH187_A4139.
Maltodextrin <=> Maltose. Maltodextrin + H2O <=> Maltose (R11262, EC 3.2.1.133). Catalysed by cyclomaltodextrinase / maltogenic alpha-amylase / neopullulanase: BCAH187_A4139.
Maltose <=> D-Glucose. Maltose + H2O <=> 2 D-Glucose (R00028, EC 3.2.1.20). Catalysed by alpha-glucosidase: BCAH187_A0470.
S-Adenosyl-L-homocysteine <=> S-Inosyl-L-homocysteine. S-Adenosyl-L-homocysteine + H2O <=> S-Inosyl-L-homocysteine + Ammonia (R00193, EC 3.5.4.28). Catalysed by 5-methylthioadenosine/S-adenosylhomocysteine deaminase: BCAH187_A1981.
Tetrahydrobiopterin <=> 4a-Hydroxytetrahydrobiopterin. L-Phenylalanine + Tetrahydrobiopterin + Oxygen <=> L-Tyrosine + 4a-Hydroxytetrahydrobiopterin (R07211, EC 1.14.16.1). Catalysed by phenylalanine-4-hydroxylase: BCAH187_A4489.
4a-Hydroxytetrahydrobiopterin <=> Dihydrobiopterin. 4a-Hydroxytetrahydrobiopterin <=> Dihydrobiopterin + H2O (R04734, EC 4.2.1.96). Catalysed by 4a-hydroxytetrahydrobiopterin dehydratase: BCAH187_A4490.
Tetrahydrobiopterin <=> 7,8-Dihydrobiopterin. Tetrahydrobiopterin + NADP+ <=> 7,8-Dihydrobiopterin + NADPH + H+ (R11765, EC 1.5.1.3). Catalysed by dihydrofolate reductase: dfrA.
Naringenin 7-O-beta-D-glucoside <=> Naringin. Naringin + H2O <=> Naringenin 7-O-beta-D-glucoside + beta-L-Rhamnose (R13064, EC 3.2.1.40). Catalysed by alpha-L-rhamnosidase: BCAH187_A2347.
Tyramine <=> 4-Hydroxyphenylacetaldehyde. Tyramine + H2O + Oxygen <=> 4-Hydroxyphenylacetaldehyde + Ammonia + Hydrogen peroxide (R02382, EC 1.4.3.4). Catalysed by monoamine oxidase: BCAH187_A2029, BCAH187_A2131.
N-Acylsphingosine <=> Sphingomyelin. Sphingomyelin + H2O <=> N-Acylsphingosine + Choline phosphate (R02541, EC 3.1.4.12). Catalysed by sphingomyelin phosphodiesterase: sph (BCAH187_A0805).
Reduced FMN <=> FMN. Reduced FMN + NADP+ <=> FMN + NADPH + H+ (R05706, EC 1.5.1.38). Catalysed by FMN reductase (NADPH): BCAH187_A1790.
S-(Hydroxymethyl)glutathione <=> S-Formylglutathione. S-(Hydroxymethyl)glutathione + NAD+ <=> S-Formylglutathione + NADH + H+ (R06983, EC 1.1.1.284). Catalysed by S-(hydroxymethyl)glutathione dehydrogenase / alcohol dehydrogenase: BCAH187_A3155, BCAH187_C0241.
S-Formylglutathione <=> Formate. S-Formylglutathione + H2O <=> Formate + Glutathione (R00527, EC 3.1.2.12). Catalysed by S-formylglutathione hydrolase: fghA (BCAH187_C0242).
Molybdoenzyme molybdenum cofactor <=> Guanylyl molybdenum cofactor. Molybdoenzyme molybdenum cofactor + GTP <=> Guanylyl molybdenum cofactor + Diphosphate (R11581, EC 2.7.7.77). Catalysed by molybdenum cofactor guanylyltransferase: BCAH187_A4899.
Dopamine <=> 3,4-Dihydroxyphenylacetaldehyde. Dopamine + H2O + Oxygen <=> 3,4-Dihydroxyphenylacetaldehyde + Ammonia + Hydrogen peroxide (R04300, EC 1.4.3.4). Catalysed by monoamine oxidase: BCAH187_A2029, BCAH187_A2131.
3-Methoxytyramine <=> 3-Methoxy-4-hydroxyphenylacetaldehyde. 3-Methoxytyramine + H2O + Oxygen <=> 3-Methoxy-4-hydroxyphenylacetaldehyde + Hydrogen peroxide + Ammonia (R04890, EC 1.4.3.4). Catalysed by monoamine oxidase: BCAH187_A2029, BCAH187_A2131.
5-Oxoproline <=> L-Glutamate. ATP + 5-Oxoproline + 2 H2O <=> ADP + Orthophosphate + L-Glutamate (R00251, EC 3.5.2.9). Catalysed by 5-oxoprolinase (ATP-hydrolysing) subunit A: BCAH187_A3118.
Propanoate <=> Propanoyl-CoA. ATP + Propanoate + CoA <=> AMP + Diphosphate + Propanoyl-CoA (R00925, EC 6.2.1.1). Catalysed by acetyl-CoA synthetase: BCAH187_A2609, BCAH187_A4780, acsA.
Propanoate <=> Propanoyl phosphate. ATP + Propanoate <=> ADP + Propanoyl phosphate (R01353, EC 2.7.2.1). Catalysed by acetate kinase: ackA.
D-Tagatose 6-phosphate <=> D-Tagatose 1,6-bisphosphate. D-Tagatose 6-phosphate + ATP <=> D-Tagatose 1,6-bisphosphate + ADP (R03236, EC 2.7.1.11, 2.7.1.144). Catalysed by 6-phosphofructokinase 1: pfkA; tagatose 6-phosphate kinase: pfkB (BCAH187_A2110).
D-Tagatose 1,6-bisphosphate <=> D-Glyceraldehyde 3-phosphate. D-Tagatose 1,6-bisphosphate <=> Glycerone phosphate + D-Glyceraldehyde 3-phosphate (R01069, EC 4.1.2.40). Catalysed by tagatose 1,6-diphosphate aldolase: lacD (BCAH187_A2111).
D-Tagatose 6-phosphate <=> D-Tagatose 1,6-bisphosphate. CTP + D-Tagatose 6-phosphate <=> CDP + D-Tagatose 1,6-bisphosphate (R03237, EC 2.7.1.11). Catalysed by 6-phosphofructokinase 1: pfkA.
D-Tagatose 6-phosphate <=> D-Tagatose 1,6-bisphosphate. UTP + D-Tagatose 6-phosphate <=> UDP + D-Tagatose 1,6-bisphosphate (R03238, EC 2.7.1.11). Catalysed by 6-phosphofructokinase 1: pfkA.
D-Tagatose 6-phosphate <=> D-Tagatose 1,6-bisphosphate. ITP + D-Tagatose 6-phosphate <=> IDP + D-Tagatose 1,6-bisphosphate (R03239, EC 2.7.1.11). Catalysed by 6-phosphofructokinase 1: pfkA.
myo-Inositol 4-phosphate <=> myo-Inositol. myo-Inositol 4-phosphate + H2O <=> myo-Inositol + Orthophosphate (R01186, EC 3.1.3.25). Catalysed by myo-inositol-1(or 4)-monophosphatase: BCAH187_A4077.
4-Aminobutyraldehyde <=> 4-Aminobutanoate. 4-Aminobutyraldehyde + NADP+ + H2O <=> 4-Aminobutanoate + NADPH + H+ (R01986, EC 1.2.1.3). Catalysed by aldehyde dehydrogenase (NAD+): BCAH187_A1438, BCAH187_A2882, BCAH187_A3572, BCAH187_A3579.
4-Aminobutyraldehyde <=> 4-Aminobutanoate. 4-Aminobutyraldehyde + NAD+ + H2O <=> 4-Aminobutanoate + NADH + H+ (R02549, EC 1.2.1.3). Catalysed by aldehyde dehydrogenase (NAD+): BCAH187_A1438, BCAH187_A2882, BCAH187_A3572, BCAH187_A3579.
Putrescine <=> N-Acetylputrescine. Acetyl-CoA + Putrescine <=> CoA + N-Acetylputrescine (R01154, EC 2.3.1.57). Catalysed by diamine N-acetyltransferase: BCAH187_A2135, BCAH187_A2740, BCAH187_A4903, speG (BCAH187_A5241).
5-Hydroxy-N-formylkynurenine <=> 5-Hydroxykynurenine. 5-Hydroxy-N-formylkynurenine + H2O <=> 5-Hydroxykynurenine + Formate (R04911, EC 3.5.1.9). Catalysed by arylformamidase: kynB.
L-Noradrenaline <=> 3,4-Dihydroxymandelaldehyde. L-Noradrenaline + H2O + Oxygen <=> 3,4-Dihydroxymandelaldehyde + Ammonia + Hydrogen peroxide (R02532, EC 1.4.3.4). Catalysed by monoamine oxidase: BCAH187_A2029, BCAH187_A2131.
3,4-Dihydroxymandelaldehyde <=> L-Adrenaline. L-Adrenaline + H2O + Oxygen <=> 3,4-Dihydroxymandelaldehyde + Methylamine + Hydrogen peroxide (R02919, EC 1.4.3.4). Catalysed by monoamine oxidase: BCAH187_A2029, BCAH187_A2131.
L-Metanephrine <=> 3-Methoxy-4-hydroxyphenylglycolaldehyde. L-Metanephrine + H2O + Oxygen <=> 3-Methoxy-4-hydroxyphenylglycolaldehyde + Hydrogen peroxide + Methylamine (R04894, EC 1.4.3.4). Catalysed by monoamine oxidase: BCAH187_A2029, BCAH187_A2131.
3,4-Dihydroxymandelaldehyde <=> 3,4-Dihydroxyphenylethyleneglycol. 3,4-Dihydroxyphenylethyleneglycol + NAD+ <=> 3,4-Dihydroxymandelaldehyde + NADH + H+ (R04880, EC 1.1.1.1). Catalysed by alcohol dehydrogenase: BCAH187_A2334, BCAH187_A2642, BCAH187_A3528; S-(hydroxymethyl)glutathione dehydrogenase / alcohol dehydrogenase: BCAH187_A3155, BCAH187_C0241; acetaldehyde dehydrogenase / alcohol dehydrogenase: BCAH187_A4504; alcohol dehydrogenase, propanol-preferring: BCAH187_A2378.
L-Normetanephrine <=> 3-Methoxy-4-hydroxyphenylglycolaldehyde. L-Normetanephrine + H2O + Oxygen <=> 3-Methoxy-4-hydroxyphenylglycolaldehyde + Ammonia + Hydrogen peroxide (R04893, EC 1.4.3.4). Catalysed by monoamine oxidase: BCAH187_A2029, BCAH187_A2131.
L-Glutamate 5-semialdehyde <=> L-Glutamate. L-Glutamate 5-semialdehyde + NAD+ + H2O <=> L-Glutamate + NADH + H+ (R00245, EC 1.2.1.88). Catalysed by 1-pyrroline-5-carboxylate dehydrogenase: BCAH187_A0381.
3'-Phosphoadenylyl sulfate <=> Adenylyl sulfate. 3'-Phosphoadenylyl sulfate + H2O <=> Adenylyl sulfate + Orthophosphate (R00508, EC 3.1.3.7). Catalysed by bifunctional oligoribonuclease and PAP phosphatase NrnA: BCAH187_A4734.
Raffinose <=> Melibiose. Raffinose + H2O <=> Melibiose + D-Fructose (R02410, EC 3.2.1.26). Catalysed by beta-fructofuranosidase: scrB.
Stachyose <=> D-Gal alpha 1->6D-Gal alpha 1->6D-Glucose. Stachyose + H2O <=> D-Gal alpha 1->6D-Gal alpha 1->6D-Glucose + D-Fructose (R03635, EC 3.2.1.26). Catalysed by beta-fructofuranosidase: scrB.
sn-Glycerol 3-phosphate <=> Glycerone phosphate. sn-Glycerol 3-phosphate + NAD+ <=> Glycerone phosphate + NADH + H+ (R00842, EC 1.1.1.94). Catalysed by glycerol-3-phosphate dehydrogenase (NAD(P)+): gpsA (BCAH187_A1668).
sn-Glycerol 3-phosphate <=> Glycerone phosphate. sn-Glycerol 3-phosphate + NADP+ <=> Glycerone phosphate + NADPH + H+ (R00844, EC 1.1.1.94). Catalysed by glycerol-3-phosphate dehydrogenase (NAD(P)+): gpsA.
sn-Glycerol 3-phosphate <=> Glycerol. ATP + Glycerol <=> ADP + sn-Glycerol 3-phosphate (R00847, EC 2.7.1.30). Catalysed by glycerol kinase: glpK (BCAH187_A1195).
sn-Glycerol 3-phosphate <=> Glycerone phosphate. sn-Glycerol 3-phosphate + FAD <=> Glycerone phosphate + FADH2 (R00848, EC 1.1.5.3). Catalysed by glycerol-3-phosphate dehydrogenase: glpD (BCAH187_A1196).
sn-Glycerol 3-phosphate <=> 1-Acyl-sn-glycerol 3-phosphate. Acyl phosphate + sn-Glycerol 3-phosphate <=> 1-Acyl-sn-glycerol 3-phosphate + Orthophosphate (R12241, EC 2.3.1.275). Catalysed by acyl phosphate:glycerol-3-phosphate acyltransferase: plsY (BCAH187_A3630).
1,2-Diacyl-sn-glycerol <=> Phosphatidate. ATP + 1,2-Diacyl-sn-glycerol <=> ADP + Phosphatidate (R02240, EC 2.7.1.107). Catalysed by diacylglycerol kinase (ATP): BCAH187_A0396.
1,2-Diacyl-sn-glycerol <=> 3-D-Glucosyl-1,2-diacylglycerol. UDP-glucose + 1,2-Diacyl-sn-glycerol <=> UDP + 3-D-Glucosyl-1,2-diacylglycerol (R02689, EC 2.4.1.315). Catalysed by processive 1,2-diacylglycerol beta-glucosyltransferase: BCAH187_A0567.
3-D-Glucosyl-1,2-diacylglycerol <=> Diglucosyldiacylglycerol. 3-D-Glucosyl-1,2-diacylglycerol + UDP-glucose <=> Diglucosyldiacylglycerol + UDP (R04377, EC 2.4.1.315). Catalysed by processive 1,2-diacylglycerol beta-glucosyltransferase: BCAH187_A0567.
Diglucosyldiacylglycerol <=> Glycerophosphoglycoglycerolipid. Phosphatidylglycerol + Diglucosyldiacylglycerol <=> 1,2-Diacyl-sn-glycerol + Glycerophosphoglycoglycerolipid (R05081, EC 2.7.8.20). Catalysed by lipoteichoic acid synthase: BCAH187_A1576, BCAH187_A2993, BCAH187_A3804, BCAH187_A5404.
alpha-Kojibiosyldiacylglycerol <=> Glycerophosphoglycoglycerolipid. Phosphatidylglycerol + alpha-Kojibiosyldiacylglycerol <=> 1,2-Diacyl-sn-glycerol + Glycerophosphoglycoglycerolipid (R10849, EC 2.7.8.20). Catalysed by lipoteichoic acid synthase: BCAH187_A1576, BCAH187_A2993, BCAH187_A3804, BCAH187_A5404.
N-Acetyl-D-glucosamine 6-phosphate <=> D-Glucosamine 6-phosphate. N-Acetyl-D-glucosamine 6-phosphate + H2O <=> D-Glucosamine 6-phosphate + Acetate (R02059, EC 3.5.1.25). Catalysed by N-acetylglucosamine-6-phosphate deacetylase: nagA1 (BCAH187_A2109), nagA2 (BCAH187_A4186).
N-Acetyl-D-glucosamine 6-phosphate <=> N-Acetylmuramic acid 6-phosphate. (R)-Lactate + N-Acetyl-D-glucosamine 6-phosphate <=> N-Acetylmuramic acid 6-phosphate + H2O (R08555, EC 4.2.1.126). Catalysed by N-acetylmuramic acid 6-phosphate etherase: BCAH187_A0987.
3-(Methylthio)propanoate <=> 1,2-Dihydroxy-5-(methylthio)pent-1-en-3-one. 1,2-Dihydroxy-5-(methylthio)pent-1-en-3-one + Oxygen <=> 3-(Methylthio)propanoate + Formate + CO (R07363, EC 1.13.11.53). Catalysed by 1,2-dihydroxy-3-keto-5-methylthiopentene dioxygenase: BCAH187_A4170.
CDP-diacylglycerol <=> Phosphatidylglycerophosphate. CDP-diacylglycerol + sn-Glycerol 3-phosphate <=> CMP + Phosphatidylglycerophosphate (R01801, EC 2.7.8.5). Catalysed by CDP-diacylglycerol---glycerol-3-phosphate 3-phosphatidyltransferase: pgsA (BCAH187_A3829).
Cardiolipin <=> Phosphatidylglycerol. 2 Phosphatidylglycerol <=> Cardiolipin + Glycerol (R07390, EC 2.7.8.-). Catalysed by cardiolipin synthase A/B: cls1 (BCAH187_A0754).
D-Glucose 6-phosphate <=> D-Glucose. ATP + D-Glucose <=> ADP + D-Glucose 6-phosphate (R00299, EC 2.7.1.2). Catalysed by glucokinase: BCAH187_A2107, glcK.
D-Glucose 6-phosphate <=> D-Fructose 6-phosphate (R00771, EC 5.3.1.9). Catalysed by glucose-6-phosphate isomerase: pgi.
D-Ornithine <=> 5-Amino-2-oxopentanoic acid. D-Ornithine + 2-Oxo acid <=> 5-Amino-2-oxopentanoic acid + D-Amino acid (R02459, EC 2.6.1.21). Catalysed by D-alanine transaminase: dat1, dat2.
Cys-Gly <=> Glycine + L-Cysteine. Cys-Gly + H2O <=> L-Cysteine + Glycine (R00899, EC 3.4.11.1, 3.4.13.-). Catalysed by leucyl aminopeptidase: pepA (BCAH187_A5066); dipeptidase D: pepD (BCAH187_A2587).
R-S-Cysteinylglycine <=> S-Substituted L-cysteine. R-S-Cysteinylglycine + H2O <=> S-Substituted L-cysteine + Glycine (R04951, EC 3.4.11.1, 3.4.13.-). Catalysed by leucyl aminopeptidase: pepA; dipeptidase D: pepD.
Glutathione disulfide <=> Glutathione. Hydrogen peroxide + 2 Glutathione <=> Glutathione disulfide + 2 H2O (R00274, EC 1.11.1.9). Catalysed by glutathione peroxidase: bsaA (BCAH187_A2271).
L-Fucose <=> L-Fuculose (R03163, EC 5.3.1.25, 5.3.1.3). Catalysed by L-fucose/D-arabinose isomerase: fucI (BCAH187_A3213).
L-Fuculose 1-phosphate <=> Glycerone phosphate. L-Fuculose 1-phosphate <=> Glycerone phosphate + (S)-Lactaldehyde (R02262, EC 4.1.2.17). Catalysed by L-fuculose-phosphate aldolase: BCAH187_A0442, BCAH187_A3215.
L-Fucose <=> L-Fucono-1,5-lactone. L-Fucose + NAD+ <=> L-Fucono-1,5-lactone + NADH + H+ (R08926, EC 1.1.1.122). Catalysed by D-threo-aldose 1-dehydrogenase: BCAH187_A3441.
Nitroalkane <=> Nitrite. Ethylnitronate + Oxygen + Reduced FMN <=> Acetaldehyde + Nitrite + FMN + H2O (R00025, EC 1.13.12.16). Catalysed by nitronate monooxygenase: BCAH187_A1526.
Peptide <=> L-Proline. Peptide + H2O <=> L-Proline + Peptide (R00135, EC 3.4.11.5). Catalysed by proline iminopeptidase: BCAH187_A2329, BCAH187_A2752, BCAH187_A4801.
L-Asparagine <=> L-Aspartate. ATP + L-Aspartate + Ammonia <=> AMP + Diphosphate + L-Asparagine (R00483, EC 6.3.1.1). Catalysed by aspartate--ammonia ligase: asnA (BCAH187_A1928).
L-Asparagine <=> L-Aspartate. L-Asparagine + H2O <=> L-Aspartate + Ammonia (R00485, EC 3.5.1.1). Catalysed by L-asparaginase: ansA1 (BCAH187_A1657), ansA2 (BCAH187_A3159).

Name of this pathway: Metabolic pathways - Bacillus cereus AH187
KEGG pathway bcr01100
